Porphyrin and chlorophyll metabolism in Lactobacillus helveticus CNRZ32
Subsystem of KBase model GCF_000422165.1, a genome-scale metabolic model of Lactobacillus helveticus CNRZ32. It holds 17 reactions and 2 genes.
The model file names no subsystems; reactions are grouped by the subsystem or pathway that their identifiers have in BiGG, VMH, KEGG or MetaCyc, so a group may be only a fragment of its pathway.

reaction | equation | compartment | EC | gene rule | PMID
L-Glutamate:tRNA(Glu) ligase (AMP-forming) | ATP + L-Glutamate + tRNA-Glu -> PPi + AMP + H+ + L-Glutamyl-tRNA-Glu | cytosol | 6.1.1.17, 6.1.1.24 | LHE_RS21625 | -
Fe(II):oxygen oxidoreductase | O2 + 4 H+ + 4 Fe2+ <-> 2 H2O + 4 fe3 | cytosol | 1.16.3.1 | LHE_RS18050 | -
5-aminolevulinate hydro-lyase (adding 5-aminolevulinate and cyclizing; porphobilinogen-forming) | 2 5-Aminolevulinate -> 2 H2O + H+ + Porphobilinogen | cytosol | 4.2.1.24 | - | -
porphobilinogen:(4-[2-carboxyethyl]-3-[carboxymethyl]pyrrol-2-yl)methyltransferase (hydrolysing) | H2O + 4 Porphobilinogen -> 4 NH3 + Hydroxymethylbilane | cytosol | 2.5.1.61, 4.3.1.8 | - | -
Hydroxymethylbilane hydro-lyase(cyclizing) | Hydroxymethylbilane -> H2O + UroporphyrinogenIII | cytosol | 4.2.1.75 | - | -
S-Adenosyl-L-methionine:uroporphyrin-III C-methyltransferase | 2 S-Adenosyl-L-methionine + UroporphyrinogenIII -> 2 S-Adenosyl-homocysteine + H+ + Precorrin 2 | cytosol | 2.1.1.107 | - | -
S-Adenosyl-L-methionine:uroporphyrin-III C-methyltransferase | NAD + Precorrin 2 -> NADH + 2 H+ + Sirohydrochlorin | cytosol | 1.3.1.76 | - | -
S-Adenosyl-L-methionine:uroporphyrin-III C-methyltransferase | Sirohydrochlorin + Fe2+ -> 2 H+ + Siroheme | cytosol | 4.99.1.4 | - | -
Uroporphyrinogen-III carboxy-lyase | 4 H+ + UroporphyrinogenIII -> 4 CO2 + CoproporphyrinogenIII | cytosol | 4.1.1.37 | - | -
Nicotinate-nucleotide:dimethylbenzimidazole phospho-D-ribosyltransferase | Nicotinate ribonucleotide + Dimethylbenzimidazole -> H+ + Niacin + alpha-Ribazole 5'-phosphate | cytosol | 2.4.2.21 | - | -
alpha-ribazole 5-phosphate phosphatase | H2O + alpha-Ribazole 5'-phosphate -> Phosphate + alpha-Ribazole | cytosol | 3.1.3.73 | - | -
Adenosylcobalamin 5'-phosphate synthase | alpha-Ribazole + Adenosylcobinamide-GDP -> H+ + GMP + Calomide | cytosol | 2.7.8.26 | - | -
Protoporphyrinogen-IX:oxygen oxidoreductase | 3 O2 + 2 ProtoporphyrinogenIX -> 6 H2O + 2 Protoporphyrin | cytosol | 1.3.3.4 | - | -
protoheme ferro-lyase (protoporphyrin-forming) | Protoporphyrin + Fe2+ -> Heme + 2 H+ | cytosol | 4.99.1.1 | - | -
ATP:cobinamide Cobeta-adenosyltransferase | ATP + H+ + Cobinamide -> Triphosphate + Adenosyl cobinamide | cytosol | 2.5.1.17 | - | -
Adenosyl cobinamide kinase | ATP + Adenosyl cobinamide -> ADP + H+ + Adenosyl cobinamide phosphate | cytosol | 2.7.1.156 | - | -
Adenosyl cobinamide phosphate guanyltransferase | GTP + Adenosyl cobinamide phosphate -> PPi + H+ + Adenosylcobinamide-GDP | cytosol | 2.7.7.62 | - | -

Genes: LHE_RS21625, LHE_RS18050